Metabolic pathways - Virgibacillus sp. 6R (part 7 of 8)
KEGG pathway vig01100
Organism: Virgibacillus sp. 6R (Prokaryotes > Bacteria > Bacilli > Virgibacillus)
Genes are placed on KEGG's reference pathway by orthology. The organism may not use every step.

[Further reactions]
- meso-2,6-Diaminoheptanedioate <=> UDP-N-acetylmuramoyl-L-alanyl-gamma-D-glutamyl-meso-2,6-diaminopimelate. ATP + UDP-N-acetylmuramoyl-L-alanyl-D-glutamate + meso-2,6-Diaminoheptanedioate <=> ADP + Orthophosphate + UDP-N-acetylmuramoyl-L-alanyl-gamma-D-glutamyl-meso-2,6-diaminopimelate (R02788, EC 6.3.2.13). Catalysed by UDP-N-acetylmuramoyl-L-alanyl-D-glutamate--2,6-diaminopimelate ligase: BKP57_19435.
- UDP-N-acetylmuramoyl-L-alanyl-gamma-D-glutamyl-meso-2,6-diaminopimelate <=> UDP-N-acetylmuramoyl-L-alanyl-D-glutamyl-6-carboxy-L-lysyl-D-alanyl-D-alanine. ATP + UDP-N-acetylmuramoyl-L-alanyl-gamma-D-glutamyl-meso-2,6-diaminopimelate + D-Alanyl-D-alanine <=> ADP + Orthophosphate + UDP-N-acetylmuramoyl-L-alanyl-D-glutamyl-6-carboxy-L-lysyl-D-alanyl-D-alanine (R04617, EC 6.3.2.10). Catalysed by UDP-N-acetylmuramoyl-tripeptide--D-alanyl-D-alanine ligase: BKP57_19440.
- UDP-N-acetylmuramoyl-L-alanyl-D-glutamyl-6-carboxy-L-lysyl-D-alanyl-D-alanine <=> Undecaprenyl-diphospho-N-acetylmuramoyl-L-alanyl-D-glutamyl-meso-2,6-diaminopimeloyl-D-alanyl-D-alanine. UDP-N-acetylmuramoyl-L-alanyl-D-glutamyl-6-carboxy-L-lysyl-D-alanyl-D-alanine + di-trans,poly-cis-Undecaprenyl phosphate <=> UMP + Undecaprenyl-diphospho-N-acetylmuramoyl-L-alanyl-D-glutamyl-meso-2,6-diaminopimeloyl-D-alanyl-D-alanine (R05630, EC 2.7.8.13). Catalysed by phospho-N-acetylmuramoyl-pentapeptide-transferase: BKP57_19445.
- Undecaprenyl-diphospho-N-acetylmuramoyl-L-alanyl-D-glutamyl-meso-2,6-diaminopimeloyl-D-alanyl-D-alanine <=> Undecaprenyl-diphospho-N-acetylmuramoyl-(N-acetylglucosamine)-L-alanyl-D-glutamyl-meso-2,6-diaminopimeloyl-D-alanyl-D-alanine. Undecaprenyl-diphospho-N-acetylmuramoyl-L-alanyl-D-glutamyl-meso-2,6-diaminopimeloyl-D-alanyl-D-alanine + UDP-N-acetyl-alpha-D-glucosamine <=> Undecaprenyl-diphospho-N-acetylmuramoyl-(N-acetylglucosamine)-L-alanyl-D-glutamyl-meso-2,6-diaminopimeloyl-D-alanyl-D-alanine + UDP (R05032, EC 2.4.1.227). Catalysed by UDP-N-acetylglucosamine--N-acetylmuramyl-(pentapeptide) pyrophosphoryl-undecaprenol N-acetylglucosamine transferase: BKP57_04190.
- Sucrose <=> D-Glucose + D-Fructose. Sucrose + H2O <=> D-Fructose + D-Glucose (R00801, EC 3.2.1.10, 3.2.1.20, 3.2.1.26). Catalysed by oligo-1,6-glucosidase: BKP57_12935; alpha-glucosidase: BKP57_04400, BKP57_17195; beta-fructofuranosidase: BKP57_16250.
- alpha,alpha'-Trehalose 6-phosphate <=> D-Glucose. H2O + alpha,alpha'-Trehalose 6-phosphate <=> D-Glucose + D-Glucose 6-phosphate (R00837, EC 3.2.1.122, 3.2.1.93). Catalysed by trehalose-6-phosphate hydrolase: BKP57_13725; maltose-6'-phosphate glucosidase: BKP57_07675, BKP57_08875, BKP57_09745, BKP57_10715.
- D-Glucuronolactone <=> D-Glucarate. D-Glucuronolactone + NAD+ + 2 H2O <=> D-Glucarate + NADH + H+ (R02957, EC 1.2.1.3). Catalysed by aldehyde dehydrogenase (NAD+): BKP57_00545, BKP57_03305, BKP57_05580, BKP57_10040, BKP57_16000.
- 2,5-Dioxopentanoate <=> 2-Oxoglutarate. 2,5-Dioxopentanoate + NAD+ + H2O <=> 2-Oxoglutarate + NADH + H+ (R11768, EC 1.2.1.-). Catalysed by alpha-ketoglutaric semialdehyde dehydrogenase: BKP57_05410.
- L-Xylulose <=> L-Xylulose 1-phosphate. ATP + L-Xylulose <=> ADP + L-Xylulose 1-phosphate (R01902, EC 2.7.1.5). Catalysed by rhamnulokinase: BKP57_11705, BKP57_14685.
- L-Xylulose 1-phosphate <=> Glycolaldehyde. L-Xylulose 1-phosphate <=> Glycerone phosphate + Glycolaldehyde (R01785, EC 4.1.2.19). Catalysed by rhamnulose-1-phosphate aldolase: BKP57_14695.
- O-Succinyl-L-homoserine <=> 2-Oxobutanoate. O-Succinyl-L-homoserine + H2O <=> 2-Oxobutanoate + Succinate + Ammonia (R00999, EC 2.5.1.48). Catalysed by cystathionine gamma-synthase: BKP57_05715.
- O-Succinyl-L-homoserine <=> L-Homocysteine. O-Succinyl-L-homoserine + Hydrogen sulfide <=> L-Homocysteine + Succinate (R01288, EC 2.5.1.48). Catalysed by cystathionine gamma-synthase: BKP57_05715.
- Indole-3-acetaldehyde <=> Indole-3-acetate. Indole-3-acetaldehyde + NAD+ + H2O <=> Indole-3-acetate + NADH + H+ (R02678, EC 1.2.1.3). Catalysed by aldehyde dehydrogenase (NAD+): BKP57_00545, BKP57_03305, BKP57_05580, BKP57_10040, BKP57_16000.
- (Indol-3-yl)acetamide <=> Indole-3-acetate. (Indol-3-yl)acetamide + H2O <=> Indole-3-acetate + Ammonia (R03096, EC 3.5.1.4). Catalysed by amidase: BKP57_06775, BKP57_16340.
- 4-Hydroxybenzoyl-CoA <=> 4-Hydroxybenzoate. 4-Hydroxybenzoyl-CoA + H2O <=> 4-Hydroxybenzoate + CoA (R01301, EC 3.1.2.23). Catalysed by 4-hydroxybenzoyl-CoA thioesterase: BKP57_15260.
- L-Formylkynurenine <=> Formylanthranilate. L-Formylkynurenine + H2O <=> Formylanthranilate + L-Alanine (R03936, EC 3.7.1.3). Catalysed by kynureninase: BKP57_05430.
- Formylanthranilate <=> Anthranilate. Formylanthranilate + H2O <=> Formate + Anthranilate (R00988, EC 3.5.1.9). Catalysed by arylformamidase: BKP57_05435.
- Anthranilate <=> L-Kynurenine. L-Kynurenine + H2O <=> Anthranilate + L-Alanine (R00987, EC 3.7.1.3). Catalysed by kynureninase: BKP57_05430.
- 3-Hydroxyanthranilate <=> Cinnavalininate. 2 3-Hydroxyanthranilate + 4 Oxygen <=> Cinnavalininate + 2 Superoxide + 2 Hydrogen peroxide + 2 H+ (R02670, EC 1.11.1.6). Catalysed by catalase: BKP57_07245, BKP57_09005.
- Nicotinate D-ribonucleotide <=> Nicotinate. Nicotinate D-ribonucleotide + Diphosphate + ADP + Orthophosphate <=> Nicotinate + 5-Phospho-alpha-D-ribose 1-diphosphate + ATP + H2O + H+ (R01724, EC 6.3.4.21). Catalysed by nicotinate phosphoribosyltransferase: BKP57_02775.
- Nicotinate D-ribonucleotide <=> Nicotinate D-ribonucleoside. Nicotinate D-ribonucleotide + H2O <=> Nicotinate D-ribonucleoside + Orthophosphate (R03346, EC 3.1.3.5). Catalysed by 5'/3'-nucleotidase: BKP57_12135.
- Nicotinate D-ribonucleoside <=> Nicotinate. Nicotinate D-ribonucleoside + Orthophosphate <=> Nicotinate + alpha-D-Ribose 1-phosphate + H+ (R02295, EC 2.4.2.1). Catalysed by purine-nucleoside phosphorylase: BKP57_00475; purine-nucleoside phosphorylase: BKP57_03135.
- NAD+ <=> NADP+. ATP + NAD+ <=> ADP + NADP+ (R00104, EC 2.7.1.23). Catalysed by NAD+ kinase: BKP57_02655, BKP57_03535.
- NAD+ <=> Nicotinamide. NAD+ + Histone N6-acetyl-L-lysine + H2O <=> Nicotinamide + Histone-L-lysine + O-Acetyl-ADP-ribose + H+ (R10633, EC 2.3.1.286). Catalysed by NAD-dependent protein deacetylase/lipoamidase: BKP57_09455.
- NAD+ <=> Nicotinamide. NAD+ + Protein N6-acetyl-L-lysine + H2O <=> Nicotinamide + Protein lysine + O-Acetyl-ADP-ribose + H+ (R10634, EC 2.3.1.286). Catalysed by NAD-dependent protein deacetylase/lipoamidase: BKP57_09455.
- dGDP <=> dGTP. dGTP + Pyruvate <=> dGDP + Phosphoenolpyruvate (R01858, EC 2.7.1.40). Catalysed by pyruvate kinase: BKP57_02530.
- dGDP <=> dGMP. ATP + dGMP <=> ADP + dGDP (R02090, EC 2.7.4.8). Catalysed by guanylate kinase: BKP57_19625.
- dCDP <=> dCMP. ATP + dCMP <=> ADP + dCDP (R01665, EC 2.7.4.25). Catalysed by CMP/dCMP kinase: BKP57_00270.
- 4-Methyl-2-oxopentanoate <=> L-Leucine. L-Leucine + H2O + NAD+ <=> 4-Methyl-2-oxopentanoate + Ammonia + NADH + H+ (R01088, EC 1.4.1.9). Catalysed by leucine dehydrogenase: BKP57_00610.
- Links Enzyme N6-(lipoyl)lysine + 4-Methyl-2-oxopentanoate and [Dihydrolipoyllysine-residue (2-methylpropanoyl)transferase] S-(3-methylbutanoyl)dihydrolipoyllysine. 4-Methyl-2-oxopentanoate + Enzyme N6-(lipoyl)lysine <=> [Dihydrolipoyllysine-residue (2-methylpropanoyl)transferase] S-(3-methylbutanoyl)dihydrolipoyllysine + CO2 (R01702, EC 1.2.4.4). Catalysed by 2-oxoisovalerate dehydrogenase E1 component subunit alpha: BKP57_00595, BKP57_13060; 2-oxoisovalerate dehydrogenase E1 component subunit beta: BKP57_00590, BKP57_13065.
- L-Alanine <=> Pyruvate. L-Alanine + NAD+ + H2O <=> Pyruvate + Ammonia + NADH + H+ (R00396, EC 1.4.1.1). Catalysed by alanine dehydrogenase: BKP57_02620.
- L-Alanine <=> D-Alanine (R00401, EC 5.1.1.1). Catalysed by alanine racemase: BKP57_07315.
- 2,3-Dihydroxytoluene <=> 2-Hydroxy-6-keto-2,4-heptadienoate. 2,3-Dihydroxytoluene + Oxygen <=> 2-Hydroxy-6-keto-2,4-heptadienoate (R04089, EC 1.13.11.2). Catalysed by catechol 2,3-dioxygenase: BKP57_09410.
- Formate <=> CO2. Formate + NAD+ <=> H+ + CO2 + NADH (R00519, EC 1.17.1.9). Catalysed by formate dehydrogenase: BKP57_16120.
- L-Citrulline <=> L-Arginine. L-Arginine + H2O <=> L-Citrulline + Ammonia (R00552, EC 3.5.3.6). Catalysed by arginine deiminase: BKP57_15680.
- N(omega)-Hydroxyarginine <=> Nitric oxide. 2 N(omega)-Hydroxyarginine + Reduced flavodoxin + 2 Oxygen <=> 2 L-Citrulline + 2 Nitric oxide + Oxidized flavodoxin + 2 H2O (R11713, EC 1.14.14.47). Catalysed by nitric-oxide synthase, bacterial: BKP57_16635.
- 4-Guanidinobutanamide <=> 4-Guanidinobutanoate. 4-Guanidinobutanamide + H2O <=> 4-Guanidinobutanoate + Ammonia (R03180, EC 3.5.1.4). Catalysed by amidase: BKP57_06775, BKP57_16340.
- L-Arginine <=> D-Arginine (R00567, EC 5.1.1.10). Catalysed by amino-acid racemase: BKP57_09970.
- D-Arginine <=> 5-Guanidino-2-oxopentanoate. D-Arginine + 2-Oxo acid <=> 5-Guanidino-2-oxopentanoate + D-Amino acid (R02924, EC 2.6.1.21). Catalysed by D-alanine transaminase: BKP57_04240.
- L-Arginine <=> N(omega)-Hydroxyarginine. 2 L-Arginine + 2 Reduced flavodoxin + 2 Oxygen <=> 2 N(omega)-Hydroxyarginine + 2 Oxidized flavodoxin + 2 H2O (R11712, EC 1.14.14.47). Catalysed by nitric-oxide synthase, bacterial: BKP57_16635.
- L-Citrulline <=> L-Arginine. 2 L-Arginine + 3 Reduced flavodoxin + 4 Oxygen <=> 2 L-Citrulline + 2 Nitric oxide + 3 Oxidized flavodoxin + 4 H2O (R11711, EC 1.14.14.47). Catalysed by nitric-oxide synthase, bacterial: BKP57_16635.
- Indole <=> L-Tryptophan. L-Serine + Indole <=> L-Tryptophan + H2O (R00674, EC 4.2.1.20). Catalysed by tryptophan synthase alpha chain: BKP57_14260; tryptophan synthase beta chain: BKP57_14265.
- Pyridoxamine phosphate <=> Pyridoxamine. ATP + Pyridoxamine <=> ADP + Pyridoxamine phosphate (R02493, EC 2.7.1.35). Catalysed by pyridoxine kinase: BKP57_05780, BKP57_13585.
- D-Gluconic acid <=> 6-Phospho-D-gluconate. ATP + D-Gluconic acid <=> ADP + 6-Phospho-D-gluconate (R01737, EC 2.7.1.12). Catalysed by gluconokinase: BKP57_14540.
- O-Phospho-L-serine <=> S-Sulfo-L-cysteine. O-Phospho-L-serine + Thiosulfate <=> S-Sulfo-L-cysteine + Orthophosphate (R12092, EC 2.8.5.1). Catalysed by S-sulfo-L-cysteine synthase (3-phospho-L-serine-dependent): BKP57_04910.
- Thiamine <=> 5-(2-Hydroxyethyl)-4-methylthiazole + 4-Amino-5-hydroxymethyl-2-methylpyrimidine. Thiamine + H2O <=> 4-Amino-5-hydroxymethyl-2-methylpyrimidine + 5-(2-Hydroxyethyl)-4-methylthiazole + H+ (R02133, EC 3.5.99.2). Catalysed by thiaminase (transcriptional activator TenA): BKP57_10730, BKP57_15880.
- 4-Amino-5-aminomethyl-2-methylpyrimidine <=> 4-Amino-5-hydroxymethyl-2-methylpyrimidine. 4-Amino-5-aminomethyl-2-methylpyrimidine + H2O <=> 4-Amino-5-hydroxymethyl-2-methylpyrimidine + Ammonia (R09993, EC 3.5.99.2). Catalysed by thiaminase (transcriptional activator TenA): BKP57_10730, BKP57_15880.
- Thymine <=> Thymidine. Thymidine + Orthophosphate <=> Thymine + 2-Deoxy-D-ribose 1-phosphate (R01570, EC 2.4.2.2). Catalysed by pyrimidine-nucleoside phosphorylase: deoA.
- Thymidine <=> dTMP. ATP + Thymidine <=> ADP + dTMP (R01567, EC 2.7.1.21). Catalysed by thymidine kinase: BKP57_08350.
- Thymidine <=> dTMP. dTMP + H2O <=> Thymidine + Orthophosphate (R01569, EC 3.1.3.5). Catalysed by 5'/3'-nucleotidase: BKP57_12135.
- Coenzyme F420 <=> Coenzyme F420-3. ATP + Coenzyme F420 + L-Glutamate <=> ADP + Coenzyme F420-3 + Orthophosphate (R09401, EC 6.3.2.32). Catalysed by gamma-F420-2:alpha-L-glutamate ligase: BKP57_01650.
- 7,8-Diaminononanoate <=> 8-Amino-7-(carboxyamino)nonanoate. 7,8-Diaminononanoate + CO2 <=> 8-Amino-7-(carboxyamino)nonanoate (R12933, EC 6.3.3.3). Catalysed by dethiobiotin synthetase: BKP57_12485.
- 3-Hydroxypimeloyl-CoA <=> 3-Oxopimeloyl-CoA. 3-Hydroxypimeloyl-CoA + NAD+ <=> 3-Oxopimeloyl-CoA + NADH + H+ (R05305, EC 1.1.1.35). Catalysed by 3-hydroxyacyl-CoA dehydrogenase: BKP57_18140.
- 3-Oxopimeloyl-CoA <=> Glutaryl-CoA. 3-Oxopimeloyl-CoA + CoA <=> Glutaryl-CoA + Acetyl-CoA (R05586, EC 2.3.1.16). Catalysed by acetyl-CoA acyltransferase: BKP57_16450, BKP57_18145.
- Biotin <=> Biotinyl-5'-AMP. ATP + Biotin <=> Diphosphate + Biotinyl-5'-AMP (R01074, EC 6.3.4.15). Catalysed by BirA family transcriptional regulator, biotin operon repressor / biotin---[acetyl-CoA-carboxylase] ligase: BKP57_00075.
- Biotinyl-5'-AMP <=> Holo-[carboxylase]. Biotinyl-5'-AMP + Apo-[carboxylase] <=> AMP + Holo-[carboxylase] (R05145, EC 6.3.4.15). Catalysed by BirA family transcriptional regulator, biotin operon repressor / biotin---[acetyl-CoA-carboxylase] ligase: BKP57_00075.
- Allantoate <=> (S)-Ureidoglycine. Allantoate + H2O <=> (S)-Ureidoglycine + Ammonia + CO2 (R02423, EC 3.5.3.9). Catalysed by allantoate deiminase: BKP57_11745.
- HCO3- <=> CO2. HCO3- + H+ <=> CO2 + H2O (R10092, EC 4.2.1.1). Catalysed by carbonic anhydrase: BKP57_10840; carbonic anhydrase: BKP57_02920, BKP57_16030.
- Starch <=> Dextrin. Starch <=> Dextrin + Maltose (R02112, EC 3.2.1.133). Catalysed by cyclomaltodextrinase / maltogenic alpha-amylase / neopullulanase: BKP57_03705, BKP57_17175.
- Cyclomaltodextrin <=> Maltodextrin. Cyclomaltodextrin + H2O <=> Maltodextrin (R03122, EC 3.2.1.54). Catalysed by cyclomaltodextrinase / maltogenic alpha-amylase / neopullulanase: BKP57_03705, BKP57_17175.
- Maltodextrin <=> Maltose. Maltodextrin + H2O <=> Maltose (R11262, EC 3.2.1.133). Catalysed by cyclomaltodextrinase / maltogenic alpha-amylase / neopullulanase: BKP57_03705, BKP57_17175.
- Maltose <=> D-Glucose. Maltose + H2O <=> 2 D-Glucose (R00028, EC 3.2.1.20). Catalysed by alpha-glucosidase: BKP57_04400, BKP57_17195.
- Tetrahydrobiopterin <=> 7,8-Dihydrobiopterin. Tetrahydrobiopterin + NADP+ <=> 7,8-Dihydrobiopterin + NADPH + H+ (R11765, EC 1.5.1.3). Catalysed by dihydrofolate reductase: BKP57_21030.
- Reduced FMN <=> FMN. Reduced FMN + NADP+ <=> FMN + NADPH + H+ (R05706, EC 1.5.1.38). Catalysed by FMN reductase: BKP57_18135, BKP57_18380; FMN reductase (NADPH): BKP57_19045.
- Formaldehyde <=> Formate. Formaldehyde + NAD+ + H2O <=> Formate + NADH + H+ (R00604, EC 1.2.1.46). Catalysed by glutathione-independent formaldehyde dehydrogenase: BKP57_18275.
- Molybdoenzyme molybdenum cofactor <=> Guanylyl molybdenum cofactor. Molybdoenzyme molybdenum cofactor + GTP <=> Guanylyl molybdenum cofactor + Diphosphate (R11581, EC 2.7.7.77). Catalysed by molybdenum cofactor guanylyltransferase: BKP57_12620.
- 5-Oxoproline <=> L-Glutamate. ATP + 5-Oxoproline + 2 H2O <=> ADP + Orthophosphate + L-Glutamate (R00251, EC 3.5.2.9). Catalysed by 5-oxoprolinase (ATP-hydrolysing) subunit A: BKP57_17815.
- Propanoate <=> Propanoyl-CoA. ATP + Propanoate + CoA <=> AMP + Diphosphate + Propanoyl-CoA (R00925, EC 6.2.1.1). Catalysed by acetyl-CoA synthetase: BKP57_04275, BKP57_05265, BKP57_10790.
- Propanoate <=> Propanoyl phosphate. ATP + Propanoate <=> ADP + Propanoyl phosphate (R01353, EC 2.7.2.1). Catalysed by acetate kinase: BKP57_02630.
- D-Galactosamine 6-phosphate <=> D-Tagatose 6-phosphate. D-Galactosamine 6-phosphate + H2O <=> D-Tagatose 6-phosphate + Ammonia (R08365, EC 3.5.99.-). Catalysed by D-galactosamine 6-phosphate deaminase/isomerase: BKP57_07770.
- D-Tagatose 6-phosphate <=> D-Tagatose 1,6-bisphosphate. D-Tagatose 6-phosphate + ATP <=> D-Tagatose 1,6-bisphosphate + ADP (R03236, EC 2.7.1.11, 2.7.1.144). Catalysed by 6-phosphofructokinase 1: BKP57_02535; tagatose 6-phosphate kinase: BKP57_07735.
- D-Tagatose 1,6-bisphosphate <=> D-Glyceraldehyde 3-phosphate. D-Tagatose 1,6-bisphosphate <=> Glycerone phosphate + D-Glyceraldehyde 3-phosphate (R01069, EC 4.1.2.40). Catalysed by tagatose 1,6-diphosphate aldolase GatY/KbaY: kbaY (BKP57_07740), kbaY (BKP57_09160).
- D-Tagatose 6-phosphate <=> D-Tagatose 1,6-bisphosphate. CTP + D-Tagatose 6-phosphate <=> CDP + D-Tagatose 1,6-bisphosphate (R03237, EC 2.7.1.11). Catalysed by 6-phosphofructokinase 1: BKP57_02535.
- D-Tagatose 6-phosphate <=> D-Tagatose 1,6-bisphosphate. UTP + D-Tagatose 6-phosphate <=> UDP + D-Tagatose 1,6-bisphosphate (R03238, EC 2.7.1.11). Catalysed by 6-phosphofructokinase 1: BKP57_02535.
- D-Tagatose 6-phosphate <=> D-Tagatose 1,6-bisphosphate. ITP + D-Tagatose 6-phosphate <=> IDP + D-Tagatose 1,6-bisphosphate (R03239, EC 2.7.1.11). Catalysed by 6-phosphofructokinase 1: BKP57_02535.
- myo-Inositol 4-phosphate <=> myo-Inositol. myo-Inositol 4-phosphate + H2O <=> myo-Inositol + Orthophosphate (R01186, EC 3.1.3.25). Catalysed by myo-inositol-1(or 4)-monophosphatase: BKP57_19235.
- Glycerone <=> Glycerone phosphate. Phosphoenolpyruvate + Glycerone <=> Pyruvate + Glycerone phosphate (R01012, EC 2.7.1.121). Catalysed by phosphoenolpyruvate---glycerone phosphotransferase subunit DhaK: BKP57_16895; phosphoenolpyruvate---glycerone phosphotransferase subunit DhaL: BKP57_16900; phosphoenolpyruvate---glycerone phosphotransferase subunit DhaM: BKP57_16905.
- Glycerone <=> Glycerol. Glycerol + NAD+ <=> Glycerone + NADH + H+ (R01034, EC 1.1.1.6). Catalysed by glycerol dehydrogenase: BKP57_05455.
- 4-Aminobutyraldehyde <=> 4-Aminobutanoate. 4-Aminobutyraldehyde + NADP+ + H2O <=> 4-Aminobutanoate + NADPH + H+ (R01986, EC 1.2.1.3). Catalysed by aldehyde dehydrogenase (NAD+): BKP57_00545, BKP57_03305, BKP57_05580, BKP57_10040, BKP57_16000.
- 4-Aminobutyraldehyde <=> 4-Aminobutanoate. 4-Aminobutyraldehyde + NAD+ + H2O <=> 4-Aminobutanoate + NADH + H+ (R02549, EC 1.2.1.3). Catalysed by aldehyde dehydrogenase (NAD+): BKP57_00545, BKP57_03305, BKP57_05580, BKP57_10040, BKP57_16000.
- Putrescine <=> N-Acetylputrescine. Acetyl-CoA + Putrescine <=> CoA + N-Acetylputrescine (R01154, EC 2.3.1.57). Catalysed by diamine N-acetyltransferase: BKP57_17050, BKP57_20845.
- Putrescine <=> 4-Aminobutyraldehyde. Putrescine + Pyruvate <=> 4-Aminobutyraldehyde + L-Alanine (R08714, EC 2.6.1.113). Catalysed by putrescine---pyruvate transaminase: BKP57_13035.
- 5-Hydroxy-N-formylkynurenine <=> 5-Hydroxykynurenine. 5-Hydroxy-N-formylkynurenine + H2O <=> 5-Hydroxykynurenine + Formate (R04911, EC 3.5.1.9). Catalysed by arylformamidase: BKP57_05435.
- 3,4-Dihydroxymandelaldehyde <=> 3,4-Dihydroxyphenylethyleneglycol. 3,4-Dihydroxyphenylethyleneglycol + NAD+ <=> 3,4-Dihydroxymandelaldehyde + NADH + H+ (R04880, EC 1.1.1.1). Catalysed by acetaldehyde dehydrogenase / alcohol dehydrogenase: BKP57_02910; alcohol dehydrogenase: BKP57_12765.
- Creatinine <=> Creatine. Creatinine + H2O <=> Creatine (R01884, EC 3.5.2.10). Catalysed by creatinine amidohydrolase: BKP57_16540.
- Creatinine <=> N-Methylhydantoin. Creatinine + H2O <=> N-Methylhydantoin + Ammonia (R02922, EC 3.5.4.21). Catalysed by cytosine/creatinine deaminase: BKP57_16310.
- N-Methylhydantoin <=> N-Carbamoylsarcosine. ATP + N-Methylhydantoin + 2 H2O <=> ADP + Orthophosphate + N-Carbamoylsarcosine (R03187, EC 3.5.2.14). Catalysed by N-methylhydantoinase A: BKP57_15645; N-methylhydantoinase B: BKP57_15650.
- L-Glutamate 5-semialdehyde <=> L-Glutamate. L-Glutamate 5-semialdehyde + NAD+ + H2O <=> L-Glutamate + NADH + H+ (R00245, EC 1.2.1.88). Catalysed by 1-pyrroline-5-carboxylate dehydrogenase: BKP57_04385.
- 3'-Phosphoadenylyl sulfate <=> Adenylyl sulfate. 3'-Phosphoadenylyl sulfate + H2O <=> Adenylyl sulfate + Orthophosphate (R00508, EC 3.1.3.7). Catalysed by bifunctional oligoribonuclease and PAP phosphatase NrnA: BKP57_02585.
- Galactitol <=> Galactitol 1-phosphate. Galactitol + Protein N(pi)-phospho-L-histidine <=> Galactitol 1-phosphate + Protein histidine (R05570, EC 2.7.1.200). Catalysed by galactitol PTS system EIIA component: BKP57_15705, BKP57_15905; galactitol PTS system EIIB component: BKP57_15710, BKP57_15910, BKP57_16325; galactitol PTS system EIIC component: BKP57_15915, BKP57_16320.
- Lactose <=> alpha-D-Glucose + D-Galactose. Lactose + H2O <=> alpha-D-Glucose + D-Galactose (R01678, EC 3.2.1.23). Catalysed by evolved beta-galactosidase subunit alpha: BKP57_13765.
- D-Galactose 6-phosphate <=> D-Tagatose 6-phosphate (R03240, EC 5.3.1.26). Catalysed by galactose-6-phosphate isomerase: BKP57_12185, BKP57_12190.
- Raffinose <=> Melibiose. Raffinose + H2O <=> Melibiose + D-Fructose (R02410, EC 3.2.1.26). Catalysed by beta-fructofuranosidase: BKP57_16250.
- Stachyose <=> D-Gal alpha 1->6D-Gal alpha 1->6D-Glucose. Stachyose + H2O <=> D-Gal alpha 1->6D-Gal alpha 1->6D-Glucose + D-Fructose (R03635, EC 3.2.1.26). Catalysed by beta-fructofuranosidase: BKP57_16250.
- sn-Glycerol 3-phosphate <=> Glycerone phosphate. sn-Glycerol 3-phosphate + NAD+ <=> Glycerone phosphate + NADH + H+ (R00842, EC 1.1.1.94). Catalysed by glycerol-3-phosphate dehydrogenase (NAD(P)+): BKP57_00240.
- sn-Glycerol 3-phosphate <=> Glycerone phosphate. sn-Glycerol 3-phosphate + NADP+ <=> Glycerone phosphate + NADPH + H+ (R00844, EC 1.1.1.94). Catalysed by glycerol-3-phosphate dehydrogenase (NAD(P)+): BKP57_00240.
- sn-Glycerol 3-phosphate <=> Glycerol. ATP + Glycerol <=> ADP + sn-Glycerol 3-phosphate (R00847, EC 2.7.1.30). Catalysed by glycerol kinase: BKP57_16890.
- sn-Glycerol 3-phosphate <=> Glycerone phosphate. sn-Glycerol 3-phosphate + FAD <=> Glycerone phosphate + FADH2 (R00848, EC 1.1.5.3). Catalysed by glycerol-3-phosphate dehydrogenase: BKP57_17650.
- sn-Glycerol 3-phosphate <=> 1-Acyl-sn-glycerol 3-phosphate. Acyl phosphate + sn-Glycerol 3-phosphate <=> 1-Acyl-sn-glycerol 3-phosphate + Orthophosphate (R12241, EC 2.3.1.275). Catalysed by acyl phosphate:glycerol-3-phosphate acyltransferase: BKP57_14610, BKP57_18360, BKP57_20725.
- 1,2-Diacyl-sn-glycerol <=> Phosphatidate. ATP + 1,2-Diacyl-sn-glycerol <=> ADP + Phosphatidate (R02240, EC 2.7.1.107). Catalysed by diacylglycerol kinase (ATP): BKP57_05905.
- 1,2-Diacyl-sn-glycerol <=> 3-D-Glucosyl-1,2-diacylglycerol. UDP-glucose + 1,2-Diacyl-sn-glycerol <=> UDP + 3-D-Glucosyl-1,2-diacylglycerol (R02689, EC 2.4.1.315). Catalysed by processive 1,2-diacylglycerol beta-glucosyltransferase: BKP57_17585.
- 3-D-Glucosyl-1,2-diacylglycerol <=> Diglucosyldiacylglycerol. 3-D-Glucosyl-1,2-diacylglycerol + UDP-glucose <=> Diglucosyldiacylglycerol + UDP (R04377, EC 2.4.1.315). Catalysed by processive 1,2-diacylglycerol beta-glucosyltransferase: BKP57_17585.
- Diglucosyldiacylglycerol <=> Glycerophosphoglycoglycerolipid. Phosphatidylglycerol + Diglucosyldiacylglycerol <=> 1,2-Diacyl-sn-glycerol + Glycerophosphoglycoglycerolipid (R05081, EC 2.7.8.20). Catalysed by lipoteichoic acid synthase: BKP57_00860, BKP57_17325, BKP57_18370.
- alpha-Kojibiosyldiacylglycerol <=> Glycerophosphoglycoglycerolipid. Phosphatidylglycerol + alpha-Kojibiosyldiacylglycerol <=> 1,2-Diacyl-sn-glycerol + Glycerophosphoglycoglycerolipid (R10849, EC 2.7.8.20). Catalysed by lipoteichoic acid synthase: BKP57_00860, BKP57_17325, BKP57_18370.
- N-Acetyl-D-glucosamine 6-phosphate <=> D-Glucosamine 6-phosphate. N-Acetyl-D-glucosamine 6-phosphate + H2O <=> D-Glucosamine 6-phosphate + Acetate (R02059, EC 3.5.1.25). Catalysed by N-acetylglucosamine-6-phosphate deacetylase: BKP57_07745, BKP57_17425.
- N-Acetyl-D-glucosamine 6-phosphate <=> N-Acetyl-D-mannosamine 6-phosphate (R02087, EC 5.1.3.9). Catalysed by N-acylglucosamine-6-phosphate 2-epimerase: BKP57_08050.
- N-Acetyl-D-glucosamine 6-phosphate <=> N-Acetylmuramic acid 6-phosphate. (R)-Lactate + N-Acetyl-D-glucosamine 6-phosphate <=> N-Acetylmuramic acid 6-phosphate + H2O (R08555, EC 4.2.1.126). Catalysed by N-acetylmuramic acid 6-phosphate etherase: BKP57_01290, BKP57_17235.
- Globotriaosylceramide <=> Globoside. H2O + Globoside <=> N-Acetyl-D-galactosamine + Globotriaosylceramide (R05963, EC 3.2.1.52). Catalysed by hexosaminidase: BKP57_05100.
- GM3 <=> GM2. GM2 + H2O <=> GM3 + N-Acetyl-D-galactosamine (R06004, EC 3.2.1.52). Catalysed by hexosaminidase: BKP57_05100.
- CDP-diacylglycerol <=> Phosphatidylglycerophosphate. CDP-diacylglycerol + sn-Glycerol 3-phosphate <=> CMP + Phosphatidylglycerophosphate (R01801, EC 2.7.8.5). Catalysed by CDP-diacylglycerol---glycerol-3-phosphate 3-phosphatidyltransferase: BKP57_20255.
- Phosphatidylglycerophosphate <=> Phosphatidylglycerol. Phosphatidylglycerophosphate + H2O <=> Phosphatidylglycerol + Orthophosphate (R02029, EC 3.1.3.27). Catalysed by phosphatidylglycerophosphatase: BKP57_01240.
- Cardiolipin <=> Phosphatidylglycerol. 2 Phosphatidylglycerol <=> Cardiolipin + Glycerol (R07390, EC 2.7.8.-). Catalysed by cardiolipin synthase A/B: BKP57_08650.
- D-Glucose 6-phosphate <=> D-Glucose. ATP + D-Glucose <=> ADP + D-Glucose 6-phosphate (R00299, EC 2.7.1.2). Catalysed by glucokinase: BKP57_00865, BKP57_16785.
- D-Glucose 6-phosphate <=> D-Fructose 6-phosphate (R00771, EC 5.3.1.9). Catalysed by glucose-6-phosphate isomerase: BKP57_03100.
- D-Ornithine <=> 5-Amino-2-oxopentanoic acid. D-Ornithine + 2-Oxo acid <=> 5-Amino-2-oxopentanoic acid + D-Amino acid (R02459, EC 2.6.1.21). Catalysed by D-alanine transaminase: BKP57_04240.
- Lactosylceramide sulfate <=> Gangliotriaosylceramide-II3 sulfate. Gangliotriaosylceramide-II3 sulfate + H2O <=> Lactosylceramide sulfate + N-Acetyl-D-galactosamine (R12963, EC 3.2.1.52). Catalysed by hexosaminidase: BKP57_05100.
- Glutathione <=> Cys-Gly. Glutathione + H2O <=> Cys-Gly + L-Glutamate (R00494, EC 3.4.19.13). Catalysed by gamma-glutamyltranspeptidase / glutathione hydrolase: BKP57_16935.
- Glutathione <=> (5-L-Glutamyl)-L-amino acid. Glutathione + L-Amino acid <=> Cys-Gly + (5-L-Glutamyl)-L-amino acid (R01262, EC 2.3.2.2). Catalysed by gamma-glutamyltranspeptidase / glutathione hydrolase: BKP57_16935.
- R-S-Glutathione <=> R-S-Cysteinylglycine. R-S-Glutathione + H2O <=> R-S-Cysteinylglycine + L-Glutamate (R03916, EC 2.3.2.2). Catalysed by gamma-glutamyltranspeptidase / glutathione hydrolase: BKP57_16935.
- Glutathione disulfide <=> Glutathione. Hydrogen peroxide + 2 Glutathione <=> Glutathione disulfide + 2 H2O (R00274, EC 1.11.1.9). Catalysed by glutathione peroxidase: BKP57_14655.
- L-Fucose <=> L-Fuculose (R03163, EC 5.3.1.25, 5.3.1.3). Catalysed by L-fucose/D-arabinose isomerase: BKP57_11695.
- L-Fuculose 1-phosphate <=> Glycerone phosphate. L-Fuculose 1-phosphate <=> Glycerone phosphate + (S)-Lactaldehyde (R02262, EC 4.1.2.17). Catalysed by L-fuculose-phosphate aldolase: BKP57_11700, BKP57_11815, BKP57_15935, BKP57_15945.
- Nitroalkane <=> Nitrite. Ethylnitronate + Oxygen + Reduced FMN <=> Acetaldehyde + Nitrite + FMN + H2O (R00025, EC 1.13.12.16). Catalysed by nitronate monooxygenase: BKP57_04500, BKP57_08835.
- 4-Hydroxy-2-oxoglutarate <=> Glyoxylate. 4-Hydroxy-2-oxoglutarate <=> Pyruvate + Glyoxylate (R00470, EC 4.1.3.42). Catalysed by 2-dehydro-3-deoxyphosphogluconate aldolase / (4S)-4-hydroxy-2-oxoglutarate aldolase: BKP57_09250, BKP57_14940.
- L-Asparagine <=> L-Aspartate. L-Asparagine + H2O <=> L-Aspartate + Ammonia (R00485, EC 3.5.1.1). Catalysed by L-asparaginase: BKP57_00295.
- L-Asparagine <=> L-Aspartate. ATP + L-Aspartate + L-Glutamine + H2O <=> AMP + Diphosphate + L-Asparagine + L-Glutamate (R00578, EC 6.3.5.4). Catalysed by asparagine synthase (glutamine-hydrolysing): BKP57_02930, BKP57_16875.
- ITP <=> IDP. ITP + H2O <=> IDP + Orthophosphate (R00719, EC 3.6.1.73). Catalysed by inosine/xanthosine triphosphatase: yjjX (BKP57_02805).
- ITP <=> IMP. ITP + H2O <=> IMP + Diphosphate (R00720, EC 3.6.1.66). Catalysed by XTP/dITP diphosphohydrolase: BKP57_01810.
- ITP <=> IDP. ATP + IDP <=> ADP + ITP (R00722, EC 2.7.4.6). Catalysed by nucleoside-diphosphate kinase: BKP57_00190.
- Ethanol <=> Acetaldehyde. Ethanol + NAD+ <=> Acetaldehyde + NADH + H+ (R00754, EC 1.1.1.1). Catalysed by acetaldehyde dehydrogenase / alcohol dehydrogenase: BKP57_02910; alcohol dehydrogenase: BKP57_12765.
